Pathway: Sulfur relay system - Bacillus sp. WR11
KEGG pathway bawr04122
Organism: Bacillus sp. WR11 (Prokaryotes > Bacteria > Bacilli > Bacillus)
Projected from a reference pathway through KEGG orthologs, so not all of it need apply to this organism.
Only part of this genome's gene assignments is listed here.
Class: Genetic Information Processing > Folding, sorting and degradation

Ubiquitin and ubiquitin-like proteins (Ubls) are signalling messengers that control many cellular functions, such as cell proliferation, apoptosis, and DNA repair. It is suggested that Ub-protein modification evolved from prokaryotic sulfurtransfer systems. Molybdenum cofactor (Moco) and thiamin are sulfur-containing cofactors whose biosynthesis includes a key sulfur transfer step that uses unique sulfur carrier proteins, MoaD and ThiS. Ubiquitin, MoaD, and ThiS are all structurally related proteins whose C-termini are activated through adenylation by homologous E1-like enzymes. s2T biosynthesis may share similar chemistry with Moco and thiamin synthesis. In Saccharomyces cerevisiae, Urm1 and Uba4 function as part of a ubl protein conjugation system, though they have sequence homology to bacterial sulfur-transfer enzymes and the ability to function in sulfur transfer.

## Genes
- mnmA (D9C22_14715): tRNA-uridine 2-sulfurtransferase [K00566; EC 2.8.1.13]
- thiI (D9C22_15810): tRNA uracil 4-sulfurtransferase [K03151; EC 2.8.1.4]
- thiS (D9C22_06240): sulfur carrier protein [K03154]
- D9C22_07690: molybdenum cofactor biosynthesis protein MoaE [K03635; EC 2.8.1.12]
- moaC (D9C22_03275): cyclic pyranopterin monophosphate synthase [K03637; EC 4.6.1.17]
- D9C22_15745: molybdenum cofactor biosynthesis protein [K03638; EC 2.7.7.75]
